Thiamine metabolism in Staphylococcus epidermidis RP62A
Subsystem of 176279.9 (emmamglass/PATHGENN), a genome-scale metabolic model of Staphylococcus epidermidis RP62A. It holds 11 reactions and 13 genes.
The model file names no subsystems; reactions are grouped by the subsystem or pathway that their identifiers have in BiGG, VMH, KEGG or MetaCyc, so a group may be only a fragment of its pathway.
Gene identifiers with a prefix, such as ser:SERP1700, appear to be sequence matches in KEGG and can belong to other species.

1. Hydroxymethylpyrimidine Kinase (Phosphorylating), EC 2.7.1.49
   Toxopyrimidine + ATP <-> H+ + ADP + 4-Amino-5-phosphomethyl-2-methylpyrimidine  (cytosol)
   Genes: ser:SERP1700

2. Hydroxymethylpyrimidine Phosphokinase, EC 2.7.4.7
   ATP + 4-Amino-5-phosphomethyl-2-methylpyrimidine <-> ADP + 4-Amino-2-methyl-5-diphosphomethylpyrimidine  (cytosol)
   Genes: ser:SERP1700

3. Tmp-Ppase, EC 2.5.1.3
   4-Methyl-5--2-phosphoethyl-thiazole + H+ + 4-Amino-2-methyl-5-diphosphomethylpyrimidine <-> PPi + Thiamine phosphate  (cytosol)
   Genes: ser:SERP1698

4. ATP:thiamine phosphotransferase, EC 2.7.1.89
   Thiamine phosphate + ADP -> Thiamin + ATP  (cytosol)
   Genes: ooi:A6A10_01560

5. Thiamine Pyrophosphokinase, EC 2.7.6.2
   ATP + Thiamin <-> AMP + TPP + H+  (cytosol)
   Genes: ser:SERP0789

6. Thiamin Diphosphate Phosphohydrolase, EC 3.6.1.15
   H2O + TPP <-> Phosphate + H+ + Thiamine phosphate  (cytosol)
   Genes: psuu:Psuf_007680 or ser:SERP0787 or cchv:BTM20_06600

7. Rxnqt-4191.D, EC 3.1.3.-, 3.1.3.100, 3.1.3.2
   H2O + Thiamine phosphate -> Phosphate + H+ + Thiamin  (cytosol)
   Genes: ser:SERP2208 or psuu:Psuf_007680 or ser:SERP0787 or llm:llmg_1854 or cchv:BTM20_06600

8. glycine oxidase, EC 1.4.3.19
   Glycine -> Iminoglycine + 2 H+  (cytosol)
   Genes: ser:SERP2071

9. Thiamin Hydrolase, EC 3.5.99.2
   4-Methyl-5--2-hydroxyethyl-thiazole + Toxopyrimidine -> H2O + Thiamin  (cytosol)
   Genes: ser:SERP1701

10. Hydroxyethylthiazole Kinase, EC 2.7.1.50
   ATP + 4-Methyl-5--2-hydroxyethyl-thiazole <-> ADP + H+ + 4-Methyl-5--2-phosphoethyl-thiazole  (cytosol)
   Genes: ser:SERP1699

11. 2-(2-carboxy-4-methylthiazol-5-yl)ethyl phosphate isomerase, EC 5.3.99.10
   (2R,5Z)-4-methyl-5-[2-(phosphonatooxy)ethylidene]-2,5-dihydro-1,3-thiazole-2-carboxylate -> 2-(2-Carboxy-4-methylthiazol-5-yl)ethyl phosphate  (cytosol)
   Genes: sep:SE2057

Genes: ser:SERP1700, ooi:A6A10_01560, ser:SERP2071, ser:SERP0789, ser:SERP2208, psuu:Psuf_007680, ser:SERP0787, llm:llmg_1854, cchv:BTM20_06600, ser:SERP1701, ser:SERP1698, ser:SERP1699, sep:SE2057